Tyrosine metabolism in Pseudomonas aeruginosa PAO1
Subsystem of Pseudomonas aeruginosa PAO1 (ModelSEED/ProjectNotebooks), a genome-scale metabolic model of Pseudomonas aeruginosa PAO1. It holds 7 reactions and 6 genes.
The model file names no subsystems; reactions are grouped by the subsystem or pathway that their identifiers have in BiGG, VMH, KEGG or MetaCyc, so a group may be only a fragment of its pathway.

1. 3-Hydroxyphenylacetate,NADH:oxygen oxidoreductase (3-hydroxylating) (rxn02363), EC 1.14.13.3, 1.14.14.9
   3-Hydroxyphenylacetate + NADH + H+ + O2 -> Homoprotocatechuate + NAD + H2O  (cytosol)
   Genes: peg_4090

2. 3,4-Dihydroxyphenylacetate:oxygen 2,3-oxidoreductase (decyclizing) (rxn02366), EC 1.13.11.15
   Homoprotocatechuate + O2 -> H+ + 5-Carboxymethyl-2-hydroxymuconic semialdehyde  (cytosol)
   Genes: peg_4123

3. 5-carboxymethyl-2-hydroxymuconic-semialdehyde:NAD+ oxidoreductase (rxn03055), EC 1.1.1.312, 1.2.1.45, 1.2.1.60
   NAD + H2O + 5-Carboxymethyl-2-hydroxymuconic semialdehyde <-> 5-Carboxymethyl-2-hydroxymuconate + NADH + 2 H+  (cytosol)
   Genes: peg_4122

4. 5-Carboxymethyl-2-hydroxymuconate (rxn03040), EC 5.3.3.10
   5-Carboxymethyl-2-hydroxymuconate <-> 5-Carboxy-2-oxohept-3-enedioate  (cytosol)
   Genes: peg_4124

5. rxn01203, EC 4.1.2.-
   2,4-Dihydroxyhept-2-enedioate -> 4-Oxobutanoate + Pyruvate  (cytosol)
   Genes: peg_4127

6. 4-hydroxyphenylacetate,NADH:oxygen oxidoreductase (3-hydroxylating) (rxn01945), EC 1.14.13.3, 1.14.14.9
   4-Hydroxyphenylacetate + NADH + H+ + O2 -> Homoprotocatechuate + NAD + H2O  (cytosol)
   Genes: peg_4090

7. rxn02883, EC 4.2.1.-
   2,4-Dihydroxyhept-2-enedioate -> 2-Oxohept-3-enedioate + H2O  (cytosol)
   Genes: peg_4126

Genes: peg_4090, peg_4123, peg_4122, peg_4127, peg_4124, peg_4126